Alanine, aspartate and glutamate metabolism in Ehrlichia chaffeensis str. West Paces
Subsystem of 1249650.3 (emmamglass/PATHGENN), a genome-scale metabolic model of Ehrlichia chaffeensis str. West Paces. It holds 12 reactions and 13 genes.
The model file names no subsystems; reactions are grouped by the subsystem or pathway that their identifiers have in BiGG, VMH, KEGG or MetaCyc, so a group may be only a fragment of its pathway.
Gene identifiers with a prefix, such as ech:ECH_0667, appear to be sequence matches in KEGG and can belong to other species.

1. (S)-1-Pyrroline-5-Carboxylate:Nadp+ Oxidoreductase (rxn33563_c), EC 1.5.1.12
   1-Pyrroline-5-carboxylate + 2 H2O + NADP <=> NADPH + L-Glutamate + H+  (cytosol)
   Genes: ech:ECH_0667

2. GOGAT (rxn27889_c), EC 1.4.1.13
   2 L-Glutamate + NADP <=> L-Glutamine + NADPH + 2-Oxoglutarate + H+  (cytosol)
   Genes: cex:CSE_04160 or dori:FH5T_11755

3. Glutamate Dehydrogenase 2 (rxn27887_c), EC 1.4.1.3, 1.4.1.4
   H2O + NADP + L-Glutamate <=> NADPH + NH3 + 2-Oxoglutarate + H+  (cytosol)
   Genes: cex:CSE_04160 or dori:FH5T_11755

4. 2-Oxoglutaramate amidohydrolase (rxn31885_c), EC 3.5.1.-, 3.5.1.111, 3.5.1.3
   2-Oxoglutaramate + H2O <=> NH3 + 2-Oxoglutarate  (cytosol)
   Genes: hgn:E6W36_08880

5. 2-oxoglutarate-glutamate aminotransferase (rxn30355_c), EC 2.6.1.1
   2-Oxoglutarate + L-Aspartate <=> L-Glutamate + Oxaloacetate  (cytosol)
   Genes: ech:ECH_0732

6. 1-Pyrroline-5-Carboxylate Dehydrogenase (rxn32901_c), EC 1.5.1.12
   2 H2O + NAD + 1-Pyrroline-5-carboxylate <=> NADH + L-Glutamate + H+  (cytosol)
   Genes: ech:ECH_0667

7. L-Glutamate:NAD+ oxidoreductase (deaminating) (rxn19827_c), EC 1.4.1.2, 1.4.1.3, 1.4.1.4
   H2O + NAD + L-Glutamate <=> NADH + NH3 + 2-Oxoglutarate + H+  (cytosol)
   Genes: ech:ECH_0771

8. Glutamate-Ammonia Ligase (rxn19836_c), EC 6.3.1.2
   ATP + NH3 + L-Glutamate => ADP + Phosphate + L-Glutamine + H+  (cytosol)
   Genes: ech:ECH_0983 or ech:ECH_0089

9. GLUN (rxn30680_c), EC 3.5.1.2, 3.5.1.38, 6.3.5.4
   H2O + L-Glutamine => NH3 + L-Glutamate  (cytosol)
   Genes: echa:ECHHL_0438 or haxi:HAALTHF_04080n or ech:ECH_0378

10. 2-Oxosuccinamate amidohydrolase (rxn24177_c), EC 3.5.1.-, 3.5.1.3
   2-Oxosuccinamate + H2O <=> Oxaloacetate + NH3  (cytosol)
   Genes: hgn:E6W36_08880

11. ARGSS (rxn27717_c), EC 6.3.4.5
   ATP + L-Aspartate + Citrulline => L-Argininosuccinate + PPi + AMP + 2 H+  (cytosol)
   Genes: ech:ECH_0680

12. 2-(Nomega-L-arginino)succinate arginine-lyase (fumarate-forming) (rxn27716_c), EC 4.3.2.1
   L-Argininosuccinate <=> L-Arginine + Fumarate  (cytosol)
   Genes: echa:ECHHL_0825

Genes: cex:CSE_04160, dori:FH5T_11755, ech:ECH_0667, hgn:E6W36_08880, ech:ECH_0732, ech:ECH_0771, ech:ECH_0983, ech:ECH_0089, echa:ECHHL_0438, haxi:HAALTHF_04080n, ech:ECH_0378, ech:ECH_0680, echa:ECHHL_0825